One subsystem of 1321939.6 (emmamglass/Bacterial_Pathogens_GENRE_Database), a genome-scale metabolic model of Helicobacter pylori UM037: 15 reactions and 10 genes.
The model file names no subsystems; reactions are grouped by the subsystem or pathway that their identifiers have in BiGG, VMH, KEGG or MetaCyc, so a group may be only a fragment of its pathway.
The model names genes by KEGG entries, such as lbj:LBJ_1632. These are probably homologs, not this organism's own genes.

1. Phsophatidyl-L-serine carboxy-lyase, EC 4.1.1.65
   H+ + ps_BS <=> Phosphatidylethanolamine + CO2  (cytosol)
   Genes: lbj:LBJ_1632 or hpyi:K750_01625

2. Phosphatidylethanolamine 2-acylhydrolase, EC 3.1.1.4
   H2O + Phosphatidylethanolamine <=> L-2-Lysophosphatidylethanolamine + Carboxylic acid + H+  (cytosol)
   Genes: hpyi:K750_03985

3. Phosphatidylserine 1-acylhydrolase, EC 3.1.1.32
   H2O + ps_BS <=> 2-Acyl-sn-glycero-3-phosphoserine + Carboxylic acid + H+  (cytosol)
   Genes: hpyi:K750_03985

4. Phosphatidylethanolamine 1-acylhydrolase, EC 3.1.1.32
   H2O + Phosphatidylethanolamine <=> L-1-Lysophosphatidylethanolamine + Carboxylic acid + H+  (cytosol)
   Genes: hpyi:K750_03985

5. Phosphatidylethanolamine phosphatidohydrolase, EC 3.1.4.4
   H2O + Phosphatidylethanolamine <=> H+ + Aminoethanol + 1,2-diacyl-sn-glycerol 3-phosphate  (cytosol)
   Genes: hmr:Hipma_0927

6. CDPdiacylglycerol phosphatidylhydrolase, EC 3.6.1.26
   H2O + CDP-diacylglycerol <=> 1,2-diacyl-sn-glycerol 3-phosphate + CMP + 2 H+  (cytosol)
   Genes: hpyi:K750_04600

7. Phosphatidylcholine phosphatidohydrolase, EC 3.1.4.4
   H2O + Lecithin <=> Choline + H+ + 1,2-diacyl-sn-glycerol 3-phosphate  (cytosol)
   Genes: hmr:Hipma_0927

8. CTP:phosphatidate cytidyltransferase, EC 2.7.7.41
   CTP + 1,2-diacyl-sn-glycerol 3-phosphate <=> PPi + CDP-diacylglycerol  (cytosol)
   Genes: hpyi:K750_07440

9. CDPdiacylglycerol:sn-glycerol-3-phosphate 3-phosphatidyltransferase, EC 2.7.8.5
   Glycerol-3-phosphate + CDP-diacylglycerol <=> Phosphatidylglycerophosphate + CMP + H+  (cytosol)
   Genes: hpyi:K750_03725

10. Phosphatidylglycerophosphate phosphohydrolase, EC 3.1.3.27
   H2O + Phosphatidylglycerophosphate <=> Phosphate + Phosphatidylglycerol  (cytosol)
   Genes: hpyi:K750_06140

11. cardiolipin synthase, EC 2.7.8.-
   2 Phosphatidylglycerol <=> Glycerol + Cardiolipin  (cytosol)
   Genes: acit:HPK19_19135

12. Phosphatidylcholine 2-acylhydrolase, EC 3.1.1.4
   H2O + Lecithin <=> Fatty acid + H+ + 2-Lysolecithin  (cytosol)
   Genes: hpyi:K750_03985

13. Phosphatidylcholine 1-acylhydrolase, EC 3.1.1.32
   H2O + Lecithin <=> 3-Lysolecithin + H+ + Fatty acid  (cytosol)
   Genes: hpyi:K750_03985

14. 1.1.1.8-RXN, EC 1.1.1.94
   NAD + Glycerol-3-phosphate <=> NADH + H+ + Glycerone-phosphate  (cytosol)
   Genes: hpyi:K750_09700

15. Glycerol-3-Phosphate Dehydrogenase (Nad(P)+)-(Nadp), EC 1.1.1.94
   NADP + Glycerol-3-phosphate <=> NADPH + H+ + Glycerone-phosphate  (cytosol)
   Genes: hpyi:K750_09700

Genes: lbj:LBJ_1632, hpyi:K750_01625, hpyi:K750_03725, hpyi:K750_03985, hpyi:K750_04600, hpyi:K750_06140, hpyi:K750_09700, hmr:Hipma_0927, hpyi:K750_07440, acit:HPK19_19135

Subsystem: Glycerophospholipid metabolism